One subsystem of galanaerobicNO3 (SBRG/MetPath), a genome-scale metabolic model of Escherichia coli str. K-12 substr. MG1655: 13 reactions and 16 genes.

- Dopamine + H2O + O2 -> 3,4-Dihydroxyphenylacetaldehyde + Hydrogen peroxide + Ammonium in the periplasm. 4-(2-Aminoethyl)-1,2-benzenediol:oxygen oxidoreductase(deaminating)(flavin-containing) (EC 1.4.3.21, 1.4.3.4, 1.4.9.2), encoded by tynA.
- Allantoin + H2O -> Allantoate + H+ in the cytosol. Allantoinase (EC 3.5.2.5), encoded by allB.
- Cyanate + 3 H+ + Bicarbonate -> 2 CO2 + Ammonium in the cytosol. Cyanate aminohydrolase (EC 4.2.1.104), encoded by cynS.
- H+ + NADH + 2 Nitric oxide -> H2O + Nitrous oxide + NAD+ in the cytosol. NADH:flavorubredoxin oxidoreductase (EC 1.7.1.14), encoded by norV and norW.
- Ubiquinol-8 [cytosol] + Nitrate [periplasm] -> Ubiquinone-8 [cytosol] + H2O [periplasm] + Nitrite [periplasm]. Nitrate reductase (Ubiquinol-8), encoded by (napB and napA) and napC and napG and napH.
- 3 Ubiquinol-8 [cytosol] + 2 H+ [periplasm] + Nitrite [periplasm] -> 3 Ubiquinone-8 [cytosol] + 2 H2O [periplasm] + Ammonium [periplasm]. Nitrite Reductase (Ubiquinole-8, periplasm), encoded by nrfA and nrfB and nrfC and nrfD.
- 3 Menaquinol 8 [cytosol] + 2 H+ [periplasm] + Nitrite [periplasm] -> 3 Menaquinone 8 [cytosol] + 2 H2O [periplasm] + Ammonium [periplasm]. Nitrite Reductase (Menaquinole-8, periplasm), encoded by nrfA and nrfB and nrfC and nrfD.
- Menaquinol 8 [cytosol] + Nitrate [periplasm] -> Menaquinone 8 [cytosol] + H2O [periplasm] + Nitrite [periplasm]. Nitrate reductase (Menaquinol-8) (periplasm) (EC 1.7.99.4), encoded by (napB and napA) and napC.
- NADH + 2 Nitric oxide + 2 O2 -> H+ + NAD+ + 2 Nitrate in the cytosol. Nitric oxide dioxygenase (EC 1.14.12.17), encoded by hmp.
- NADPH + 2 Nitric oxide + 2 O2 -> H+ + NADP+ + 2 Nitrate in the cytosol. Nitric oxide dioxygenase (EC 1.14.12.17), encoded by hmp.
- H2O + O2 + Phenethylamine -> Hydrogen peroxide + Ammonium + Phenylacetaldehyde in the periplasm. Phenethylamine oxidase (EC 1.4.3.21, 1.4.3.22, 1.4.3.4), encoded by tynA.
- H2O + O2 + Tyramine -> 4-Hydroxyphenylacetaldehyde + Hydrogen peroxide + Ammonium in the periplasm. Tyramine:oxygen oxidoreductase(deaminating)(flavin-containing) (periplasm) (EC 1.4.3.21, 1.4.3.22, 1.4.3.4), encoded by tynA.
- 2 H+ + H2O + (-)-Ureidoglycolate -> CO2 + Glyoxylate + 2 Ammonium in the cytosol. Ureidoglycolate hydrolase (EC 3.5.1.116, 3.5.3.19), encoded by allA.

Subsystem: Nitrogen Metabolism